Pathway: Glycine, serine and threonine metabolism - Staphylococcus aureus subsp. aureus TCH60
KEGG pathway suq00260
Organism: Staphylococcus aureus subsp. aureus TCH60 (Prokaryotes > Bacteria > Bacilli > Staphylococcus)
Genes are placed on KEGG's reference pathway by orthology. The organism may not use every step.
Class: Metabolism > Amino acid metabolism

[Threonine biosynthesis, aspartate => homoserine => threonine (module M00018, complete in this genome)]
1) L-Aspartate => 4-Phospho-L-aspartate. ATP + L-Aspartate <=> ADP + 4-Phospho-L-aspartate (R00480, EC 2.7.2.4). Catalysed by aspartate kinase: HMPREF0772_11881, HMPREF0772_11816.
2) 4-Phospho-L-aspartate => L-Aspartate 4-semialdehyde. L-Aspartate 4-semialdehyde + Orthophosphate + NADP+ <=> 4-Phospho-L-aspartate + NADPH + H+ (R02291, EC 1.2.1.11). Catalysed by aspartate-semialdehyde dehydrogenase: asd (HMPREF0772_11815).
3) L-Aspartate 4-semialdehyde <=> L-Homoserine. L-Homoserine + NAD+ <=> L-Aspartate 4-semialdehyde + NADH + H+ (R01773, EC 1.1.1.3). Catalysed by homoserine dehydrogenase: HMPREF0772_11880. Alternatively: L-Homoserine + NADP+ <=> L-Aspartate 4-semialdehyde + NADPH + H+ (R01775, EC 1.1.1.3). Catalysed by homoserine dehydrogenase: HMPREF0772_11880.
4) L-Homoserine => O-Phospho-L-homoserine. ATP + L-Homoserine <=> ADP + O-Phospho-L-homoserine (R01771, EC 2.7.1.39). Catalysed by homoserine kinase: thrB (HMPREF0772_11878).
5) O-Phospho-L-homoserine => L-Threonine. O-Phospho-L-homoserine + H2O <=> L-Threonine + Orthophosphate (R01466, EC 4.2.3.1). Catalysed by threonine synthase: thrC (HMPREF0772_11879).

[Betaine biosynthesis, choline => betaine (module M00555, complete in this genome)]
1) Choline => Betaine aldehyde. Choline + Acceptor <=> Betaine aldehyde + Reduced acceptor (R01025, EC 1.1.99.1). Catalysed by choline dehydrogenase: betA (HMPREF0772_10579).
2) Betaine aldehyde => Betaine. Betaine aldehyde + NAD+ + H2O <=> Betaine + NADH + 2 H+ (R02565, EC 1.2.1.8). Catalysed by betaine-aldehyde dehydrogenase: betB (HMPREF0772_10578). Alternatively: Betaine aldehyde + NADP+ + H2O <=> Betaine + NADPH + 2 H+ (R02566, EC 1.2.1.8). Catalysed by betaine-aldehyde dehydrogenase: betB.

[Glycine cleavage system (module M00621, complete in this genome)]
1) Glycine + Lipoylprotein <=> [Protein]-S8-aminomethyldihydrolipoyllysine + CO2 (R03425, EC 1.4.4.2). Catalysed by glycine cleavage system P protein (glycine dehydrogenase) subunit 1: HMPREF0772_11605; glycine cleavage system P protein (glycine dehydrogenase) subunit 2: HMPREF0772_11606.
2) [Protein]-S8-aminomethyldihydrolipoyllysine + Tetrahydrofolate <=> Dihydrolipoylprotein + 5,10-Methylenetetrahydrofolate + Ammonia (R04125, EC 2.1.2.10). Catalysed by glycine cleavage system T protein (aminomethyltransferase): gcvT (HMPREF0772_11604).
3) Dihydrolipoylprotein => Lipoylprotein. Dihydrolipoylprotein + NAD+ <=> Lipoylprotein + NADH + H+ (R03815, EC 1.8.1.4). Catalysed by dihydrolipoyl dehydrogenase: lpdA (HMPREF0772_11622), lpdA (HMPREF0772_12136).
4) From the substrate of step 2: Glycine + Tetrahydrofolate => Ammonia + 5,10-Methylenetetrahydrofolate. Glycine + Tetrahydrofolate + NAD+ <=> 5,10-Methylenetetrahydrofolate + Ammonia + CO2 + NADH + H+ (R01221, EC 1.4.1.27). Catalysed by glycine cleavage system P protein (glycine dehydrogenase) subunit 1: HMPREF0772_11605; glycine cleavage system P protein (glycine dehydrogenase) subunit 2: HMPREF0772_11606; dihydrolipoyl dehydrogenase: lpdA; glycine cleavage system T protein (aminomethyltransferase): gcvT; glycine cleavage system H protein: gcvH (HMPREF0772_12370).

[Further reactions]
- Glycine <=> L-Serine. 5,10-Methylenetetrahydrofolate + Glycine + H2O <=> Tetrahydrofolate + L-Serine (R00945, EC 2.1.2.1). Catalysed by glycine hydroxymethyltransferase: glyA (HMPREF0772_11078).
- L-Serine => Pyruvate. L-Serine <=> Pyruvate + Ammonia (R00220, EC 4.3.1.17, 4.3.1.19). Catalysed by L-serine dehydratase: sdaAB (HMPREF0772_10660), sdaAA (HMPREF0772_10661); threonine dehydratase: ilvA (HMPREF0772_11768), ilvA (HMPREF0772_11137).
- 3-Phospho-D-glycerate <=> 3-Phosphonooxypyruvate. 3-Phospho-D-glycerate + NAD+ <=> 3-Phosphonooxypyruvate + NADH + H+ (R01513, EC 1.1.1.95). Catalysed by D-3-phosphoglycerate dehydrogenase / 2-oxoglutarate reductase: serA (HMPREF0772_11429).
- L-Cystathionine <=> L-Cysteine. L-Cystathionine + H2O <=> L-Cysteine + Ammonia + 2-Oxobutanoate (R01001, EC 4.4.1.1). Catalysed by cystathionine gamma-lyase / homocysteine desulfhydrase: HMPREF0772_10062.
- L-Threonine <=> Glycine. L-Threonine <=> Glycine + Acetaldehyde (R00751, EC 4.1.2.48). Catalysed by threonine aldolase: HMPREF0772_11893.
- Glycine <=> L-2-Amino-3-oxobutanoic acid. Acetyl-CoA + Glycine <=> CoA + L-2-Amino-3-oxobutanoic acid (R00371, EC 2.3.1.29). Catalysed by glycine C-acetyltransferase: HMPREF0772_12639.
- Glycine <=> L-Allothreonine. L-Allothreonine <=> Glycine + Acetaldehyde (R06171, EC 4.1.2.48). Catalysed by threonine aldolase: HMPREF0772_11893.
- L-Threonine => 2-Oxobutanoate. L-Threonine <=> 2-Oxobutanoate + Ammonia (R00996, EC 4.3.1.19). Catalysed by threonine dehydratase: ilvA.
- L-Serine => L-Tryptophan. L-Serine + Indoleglycerol phosphate <=> L-Tryptophan + D-Glyceraldehyde 3-phosphate + H2O (R02722, EC 4.2.1.20). Catalysed by tryptophan synthase alpha chain: trpA (HMPREF0772_11834); tryptophan synthase beta chain: trpB (HMPREF0772_11835).
- D-Glycerate => 2-Phospho-D-glycerate. D-Glycerate + ATP <=> 2-Phospho-D-glycerate + ADP (R08572, EC 2.7.1.165). Catalysed by glycerate 2-kinase: HMPREF0772_10756, HMPREF0772_12441.
- 2-Phospho-D-glycerate <=> 3-Phospho-D-glycerate (R01518, EC 5.4.2.11, 5.4.2.12). Catalysed by 2,3-bisphosphoglycerate-dependent phosphoglycerate mutase: HMPREF0772_10771, HMPREF0772_10119; 2,3-bisphosphoglycerate-independent phosphoglycerate mutase: gpmI (HMPREF0772_12403).

[Modules complete in this genome]
- Threonine biosynthesis, aspartate => homoserine => threonine (M00018)
- Betaine biosynthesis, choline => betaine (M00555)
- Glycine cleavage system (M00621)
